One subsystem of AGORA2 Salmonella enterica subsp enterica serovar Enteritidis str 640631, a genome-scale metabolic model of Salmonella enterica subsp enterica serovar Enteritidis str 640631, version 2.01: 9 reactions and 16 genes.

1. 2-Dehydro-3-deoxy-L-arabinonate hydro-lyase, EC 4.2.1.43
   2-Dehydro-3-deoxy-L-pentonate => 2,5-Dioxopentanoate + H2O  (cytosol)
   Genes: SEEE0631_RS31145 or WP_000048160.1

2. L-ascorbate 6-phosphate lactonase, EC 3.1.1.-
   L-ascorbate-6-phosphate + H2O => 3-keto-L-gulonate-6-phosphate + H+  (cytosol)
   Genes: SEEE0631_RS28335

3. galactarate dehydratase, EC 4.2.1.42
   D-Galactarate => 5-Dehydro-4-deoxy-D-glucarate + H2O  (cytosol)
   Genes: (SEEE0631_RS45430 or WP_000739136.1) or (SEEE0631_RS31040 or WP_000822143.1 or SEEE0631_RS31085 or SEEE0631_RS41710 or WP_000697848.1)

4. 5-Dehydro-4-deoxy-D-glucarate hydro-lyase (decarboxylating), irreversible
   5-Dehydro-4-deoxy-D-glucarate + H+ => 2,5-Dioxopentanoate + CO2 + H2O  (cytosol)
   Genes: WP_000565913.1

5. 5-dehydro-4-deoxyglucarate aldolase, EC 4.1.2.20
   5-Dehydro-4-deoxy-D-glucarate => 2-Hydroxy-3-oxopropanoate + Pyruvate  (cytosol)
   Genes: SEEE0631_RS45425

6. 2-dehydro-3-deoxyglucarate aldolase (EC 4.1.2.20)
   2-Hydroxy-3-oxopropanoate + Pyruvate <=> 2-Dehydro-3-deoxy-D-glucarate  (cytosol)
   Genes: SEEE0631_RS45425

7. glucarate dehydratase, EC 4.2.1.40
   D-glucarate(2-) => 5-Dehydro-4-deoxy-D-glucarate + H2O  (cytosol)
   Genes: WP_071527107.1 or WP_000107113.1 or SEEE0631_RS43995

8. D-glucarate hydro-lyase, EC 4.2.1.40
   D-glucarate(2-) => 2-Dehydro-3-deoxy-D-glucarate + H2O  (cytosol)
   Genes: WP_000107113.1 or WP_071527107.1 or SEEE0631_RS43995

9. L-Gulono-1,4-lactone lactonohydrolase
   L-gulono-1,4-lactone + H2O <=> L-gulonate + H+  (cytosol)
   Genes: WP_000560527.1

Genes: SEEE0631_RS31145, WP_000048160.1, SEEE0631_RS45425, SEEE0631_RS28335, WP_000565913.1, SEEE0631_RS45430, WP_000739136.1, SEEE0631_RS31040, WP_000822143.1, SEEE0631_RS31085, SEEE0631_RS41710, WP_000697848.1, WP_071527107.1, WP_000107113.1, SEEE0631_RS43995, WP_000560527.1

Subsystem: Ascorbate and aldarate metabolism